# Biosynthesis of cofactors - Phaeobacter inhibens DSM 17395 (part 2 of 2)
KEGG pathway pga01240
Organism: Phaeobacter inhibens DSM 17395 (Prokaryotes > Bacteria > Alphaproteobacteria > Phaeobacter)
The steps and any description are KEGG's general ones. This genome's genes are matched to them by orthology.

Heme biosynthesis, plants and bacteria, glutamate => heme (module M00121, partly present)
9) Protoporphyrinogen IX => Protoporphyrin. Protoporphyrinogen IX + 3 Acceptor <=> Protoporphyrin + 3 Reduced acceptor (R12605, EC 1.3.99.-). Catalysed by protoporphyrinogen IX oxidase: PGA1_c35130.
10) Protoporphyrin => Heme. Protoporphyrin + Fe2+ <=> Heme + 2 H+ (R00310, EC 4.98.1.1). Catalysed by protoporphyrin/coproporphyrin ferrochelatase: hemH (PGA1_c34740).

Riboflavin biosynthesis, plants and bacteria, GTP => riboflavin/FMN/FAD (module M00125, partly present)
1) GTP => 2,5-Diamino-6-(5-phospho-D-ribosylamino)pyrimidin-4(3H)-one. GTP + 4 H2O <=> Formate + 2,5-Diamino-6-(5-phospho-D-ribosylamino)pyrimidin-4(3H)-one + 2 Orthophosphate (R00425, EC 3.5.4.25). Catalysed by GTP cyclohydrolase II: PGA1_c33340; 3,4-dihydroxy 2-butanone 4-phosphate synthase / GTP cyclohydrolase II: ribB (PGA1_c08920).
2) 2,5-Diamino-6-(5-phospho-D-ribosylamino)pyrimidin-4(3H)-one => 5-Amino-6-(5'-phosphoribosylamino)uracil. 2,5-Diamino-6-(5-phospho-D-ribosylamino)pyrimidin-4(3H)-one + H2O <=> 5-Amino-6-(5'-phosphoribosylamino)uracil + Ammonia (R03459, EC 3.5.4.26). Catalysed by diaminohydroxyphosphoribosylaminopyrimidine deaminase / 5-amino-6-(5-phosphoribosylamino)uracil reductase: ribD (PGA1_c08870).
3) 5-Amino-6-(5'-phosphoribosylamino)uracil => 5-Amino-6-(5'-phospho-D-ribitylamino)uracil. 5-Amino-6-(5'-phospho-D-ribitylamino)uracil + NADP+ <=> 5-Amino-6-(5'-phosphoribosylamino)uracil + NADPH + H+ (R03458, EC 1.1.1.193). Catalysed by diaminohydroxyphosphoribosylaminopyrimidine deaminase / 5-amino-6-(5-phosphoribosylamino)uracil reductase: ribD.
4) 5-Amino-6-(5'-phospho-D-ribitylamino)uracil => 5-Amino-6-(1-D-ribitylamino)uracil. Reaction R07280. No gene is listed for this step.
5) New starting compound: D-Ribulose 5-phosphate => L-3,4-Dihydroxybutan-2-one 4-phosphate. D-Ribulose 5-phosphate <=> L-3,4-Dihydroxybutan-2-one 4-phosphate + Formate (R07281, EC 4.1.99.12). Catalysed by 3,4-dihydroxy 2-butanone 4-phosphate synthase / GTP cyclohydrolase II: ribB.
6) 5-Amino-6-(1-D-ribitylamino)uracil + L-3,4-Dihydroxybutan-2-one 4-phosphate => 6,7-Dimethyl-8-(D-ribityl)lumazine. 5-Amino-6-(1-D-ribitylamino)uracil + L-3,4-Dihydroxybutan-2-one 4-phosphate <=> 6,7-Dimethyl-8-(D-ribityl)lumazine + 2 H2O + Orthophosphate (R04457, EC 2.5.1.78). Catalysed by 6,7-dimethyl-8-ribityllumazine synthase: ribH1 (PGA1_c08930), ribH2 (PGA1_c34020).
7) 6,7-Dimethyl-8-(D-ribityl)lumazine => Riboflavin. 2 6,7-Dimethyl-8-(D-ribityl)lumazine <=> Riboflavin + 5-Amino-6-(1-D-ribitylamino)uracil (R00066, EC 2.5.1.9). Catalysed by riboflavin synthase: ribE (PGA1_c08910).
8) Riboflavin => FMN. ATP + Riboflavin <=> ADP + FMN (R00549, EC 2.7.1.26). Catalysed by riboflavin kinase / FMN adenylyltransferase: ribF (PGA1_c24990).
9) FMN => FAD. ATP + FMN <=> Diphosphate + FAD (R00161, EC 2.7.7.2). Catalysed by riboflavin kinase / FMN adenylyltransferase: ribF.

Tetrahydrofolate biosynthesis, mediated by ribA and trpF, GTP => THF (module M00840, partly present)
1) GTP => 2,5-Diamino-6-(5-phospho-D-ribosylamino)pyrimidin-4(3H)-one. Reaction R00425 (PGA1_c33340, ribB), as in step 1 of module M00125.
2) 2,5-Diamino-6-(5-phospho-D-ribosylamino)pyrimidin-4(3H)-one => Dihydroneopterin phosphate. Reaction R11072. No gene is listed for this step.
3) Dihydroneopterin phosphate => 7,8-Dihydroneopterin. Reaction R04621. No gene is listed for this step.
4) 7,8-Dihydroneopterin => 6-(Hydroxymethyl)-7,8-dihydropterin. 7,8-Dihydroneopterin <=> Glycolaldehyde + 6-(Hydroxymethyl)-7,8-dihydropterin (R03504, EC 4.1.2.25). Catalysed by 7,8-dihydroneopterin aldolase/epimerase/oxygenase: PGA1_c06530.
5) 6-(Hydroxymethyl)-7,8-dihydropterin => 6-Hydroxymethyl-7,8-dihydropterin diphosphate. ATP + 6-(Hydroxymethyl)-7,8-dihydropterin <=> AMP + 6-Hydroxymethyl-7,8-dihydropterin diphosphate (R03503, EC 2.7.6.3). Catalysed by 2-amino-4-hydroxy-6-hydroxymethyldihydropteridine diphosphokinase: folK (PGA1_c00990).
6) From the product of step 4: 6-(Hydroxymethyl)-7,8-dihydropterin => Dihydropteroate. 6-(Hydroxymethyl)-7,8-dihydropterin + 4-Aminobenzoate <=> Dihydropteroate + H2O (R03066, EC 2.5.1.15). Catalysed by dihydropteroate synthase: folP (PGA1_c06540).
7) From the product of step 5: 6-Hydroxymethyl-7,8-dihydropterin diphosphate => Dihydropteroate. 6-Hydroxymethyl-7,8-dihydropterin diphosphate + 4-Aminobenzoate <=> Diphosphate + Dihydropteroate (R03067, EC 2.5.1.15). Catalysed by dihydropteroate synthase: folP.
8) Dihydropteroate => Dihydrofolate. ATP + Dihydropteroate + L-Glutamate <=> ADP + Orthophosphate + Dihydrofolate (R02237, EC 6.3.2.12, 6.3.2.17). Catalysed by dihydrofolate synthase / folylpolyglutamate synthase: folC (PGA1_c31680).
9) Dihydrofolate <=> Tetrahydrofolate. Tetrahydrofolate + NAD+ <=> Dihydrofolate + NADH + H+ (R00936, EC 1.5.1.3). Catalysed by dihydrofolate reductase: folA (PGA1_c21170). Alternatively: Tetrahydrofolate + NADP+ <=> Dihydrofolate + NADPH + H+ (R00939, EC 1.5.1.3). Catalysed by dihydrofolate reductase: folA.

De novo pyrimidine biosynthesis, glutamine (+ PRPP) => UMP (module M00051, partly present)
1) L-Glutamine => Carbamoyl phosphate. 2 ATP + L-Glutamine + HCO3- + H2O <=> 2 ADP + Orthophosphate + L-Glutamate + Carbamoyl phosphate (R00575, EC 6.3.5.5). Catalysed by carbamoyl-phosphate synthase large subunit: carB (PGA1_c24560); carbamoyl-phosphate synthase small subunit: carA (PGA1_c06670).
2) Carbamoyl phosphate => N-Carbamoyl-L-aspartate. Carbamoyl phosphate + L-Aspartate <=> Orthophosphate + N-Carbamoyl-L-aspartate (R01397, EC 2.1.3.2). Catalysed by aspartate carbamoyltransferase catalytic subunit: pyrB (PGA1_c03060).
3) N-Carbamoyl-L-aspartate => (S)-Dihydroorotate. (S)-Dihydroorotate + H2O <=> N-Carbamoyl-L-aspartate (R01993, EC 3.5.2.3). Catalysed by dihydroorotase: pyrC1 (PGA1_c03020), pyrC2 (PGA1_c10910).
4) (S)-Dihydroorotate => Orotate. (S)-Dihydroorotate + Quinone <=> Orotate + Hydroquinone (R01868, EC 1.3.5.2). Catalysed by dihydroorotate dehydrogenase: pyrD (PGA1_c12150).
5) Orotate + 5-Phospho-alpha-D-ribose 1-diphosphate => Orotidine 5'-phosphate. Orotidine 5'-phosphate + Diphosphate <=> Orotate + 5-Phospho-alpha-D-ribose 1-diphosphate (R01870, EC 2.4.2.10). Catalysed by orotate phosphoribosyltransferase: PGA1_c10900.
6) Orotidine 5'-phosphate => UMP. Orotidine 5'-phosphate <=> UMP + CO2 (R00965, EC 4.1.1.23). Catalysed by orotidine-5'-phosphate decarboxylase: pyrF (PGA1_c32450).

Ubiquinone biosynthesis, prokaryotes, chorismate (+ polyprenyl-PP) => ubiquinol (module M00117, partly present)
1) Chorismate <=> 4-Hydroxybenzoate. Reaction R01302. No gene is listed for this step.
2) 4-Hydroxybenzoate + all-trans-Polyprenyl diphosphate => 4-Hydroxy-3-polyprenylbenzoate. all-trans-Polyprenyl diphosphate + 4-Hydroxybenzoate <=> 4-Hydroxy-3-polyprenylbenzoate + Diphosphate (R05000, EC 2.5.1.39). Catalysed by 4-hydroxybenzoate polyprenyltransferase: ubiA (PGA1_c02940).
3) 4-Hydroxy-3-polyprenylbenzoate => 2-Polyprenylphenol. Reaction R04985. No gene is listed for this step.
4) 2-Polyprenylphenol => 2-Polyprenyl-6-hydroxyphenol. Reaction R08768. No gene is listed for this step.
5) 2-Polyprenyl-6-hydroxyphenol => 2-Polyprenyl-6-methoxyphenol. 2-Polyprenyl-6-hydroxyphenol + S-Adenosyl-L-methionine <=> 2-Polyprenyl-6-methoxyphenol + S-Adenosyl-L-homocysteine (R08769, EC 2.1.1.222). Catalysed by 2-polyprenyl-6-hydroxyphenyl methylase / 3-demethylubiquinone-9 3-methyltransferase: ubiG (PGA1_c34680).
6) 2-Polyprenyl-6-methoxyphenol => 2-Methoxy-6-all-trans-polyprenyl-1,4-benzoquinol. 2-Polyprenyl-6-methoxyphenol + Oxygen <=> 2-Methoxy-6-all-trans-polyprenyl-1,4-benzoquinol + H2O (R12658, EC 1.14.13.-). Catalysed by 2-octaprenyl-6-methoxyphenol hydroxylase: PGA1_c06620, PGA1_c33260.
7) 2-Methoxy-6-all-trans-polyprenyl-1,4-benzoquinol => 5-Methoxy-2-methyl-3-(all-trans-polyprenyl)benzene-1,4-diol. S-Adenosyl-L-methionine + 2-Methoxy-6-all-trans-polyprenyl-1,4-benzoquinol <=> S-Adenosyl-L-homocysteine + 5-Methoxy-2-methyl-3-(all-trans-polyprenyl)benzene-1,4-diol (R09737, EC 2.1.1.201). Catalysed by demethylmenaquinone methyltransferase / 2-methoxy-6-polyprenyl-1,4-benzoquinol methylase: ubiE (PGA1_c36480).
8) 5-Methoxy-2-methyl-3-(all-trans-polyprenyl)benzene-1,4-diol => 3-Demethylubiquinol. Reaction R12067. No gene is listed for this step.
9) 3-Demethylubiquinol => Ubiquinol. S-Adenosyl-L-methionine + 3-Demethylubiquinol <=> S-Adenosyl-L-homocysteine + Ubiquinol (R12657, EC 2.1.1.64). Catalysed by 2-polyprenyl-6-hydroxyphenyl methylase / 3-demethylubiquinone-9 3-methyltransferase: ubiG.

Pyridoxal phosphate biosynthesis, erythrose-4P => pyridoxal-P (module M00124, partly present)
1) D-Erythrose 4-phosphate <=> 4-Phospho-D-erythronate. Reaction R01825. No gene is listed for this step.
2) 4-Phospho-D-erythronate <=> 2-Oxo-3-hydroxy-4-phosphobutanoate. Reaction R04210. No gene is listed for this step.
3) 2-Oxo-3-hydroxy-4-phosphobutanoate <=> O-Phospho-4-hydroxy-L-threonine. O-Phospho-4-hydroxy-L-threonine + 2-Oxoglutarate <=> 2-Oxo-3-hydroxy-4-phosphobutanoate + L-Glutamate (R05085, EC 2.6.1.52). Catalysed by phosphoserine aminotransferase: serC (PGA1_c36150).
4) O-Phospho-4-hydroxy-L-threonine => 2-Amino-3-oxo-4-phosphonooxybutyrate. O-Phospho-4-hydroxy-L-threonine + NAD+ <=> 2-Amino-3-oxo-4-phosphonooxybutyrate + NADH + H+ (R05681, EC 1.1.1.262). Catalysed by 4-hydroxythreonine-4-phosphate dehydrogenase: pdxA (PGA1_c19850).
5) 2-Amino-3-oxo-4-phosphonooxybutyrate => 3-Amino-2-oxopropyl phosphate. 2-Amino-3-oxo-4-phosphonooxybutyrate <=> 3-Amino-2-oxopropyl phosphate + CO2 (R07406, EC 1.1.1.262). Catalysed by 4-hydroxythreonine-4-phosphate dehydrogenase: pdxA.
6) 3-Amino-2-oxopropyl phosphate => Pyridoxine phosphate. 3-Amino-2-oxopropyl phosphate + 1-Deoxy-D-xylulose 5-phosphate <=> Pyridoxine phosphate + Orthophosphate + 2 H2O (R05838, EC 2.6.99.2). Catalysed by pyridoxine 5-phosphate synthase: pdxJ (PGA1_c01030).
7) Pyridoxine phosphate => Pyridoxal phosphate. Pyridoxine phosphate + Oxygen <=> Hydrogen peroxide + Pyridoxal phosphate (R00278, EC 1.4.3.5). Catalysed by pyridoxamine 5'-phosphate oxidase: pdxH (PGA1_c16800).

NAD biosynthesis, tryptophan => quinolinate => NAD (module M00912, partly present)
1) L-Tryptophan => L-Formylkynurenine. L-Tryptophan + Oxygen <=> L-Formylkynurenine (R00678, EC 1.13.11.11). Catalysed by tryptophan 2,3-dioxygenase: kynA (PGA1_c09970).
2) L-Formylkynurenine => L-Kynurenine. Reaction R01959. No gene is listed for this step.
3) L-Kynurenine => 3-Hydroxy-L-kynurenine. Reaction R01960. No gene is listed for this step.
4) 3-Hydroxy-L-kynurenine => 3-Hydroxyanthranilate. 3-Hydroxy-L-kynurenine + H2O <=> 3-Hydroxyanthranilate + L-Alanine (R02668, EC 3.7.1.3). Catalysed by kynureninase: kynU (PGA1_c09980).
5) 3-Hydroxyanthranilate => 2-Amino-3-carboxymuconate semialdehyde. Reaction R02665. No gene is listed for this step.
6) 2-Amino-3-carboxymuconate semialdehyde => Quinolinate. Quinolinate + H2O <=> 2-Amino-3-carboxymuconate semialdehyde (R04293). Non-enzymatic.
7) Quinolinate => Nicotinate D-ribonucleotide. Reaction R03348 (nadC), as in step 3 of module M00115.
8) Nicotinate D-ribonucleotide => Deamino-NAD+. Reaction R03005 (PGA1_c26290), as in step 4 of module M00115.
9) Deamino-NAD+ => NAD+. Reaction R00189 (nadE), as in step 5 of module M00115.

Thiamine biosynthesis, prokaryotes, AIR (+ DXP/glycine) => TMP/TPP (module M00895, partly present)
1) Sulfur-carrier protein => Adenylyl-[sulfur-carrier protein]. Reaction R07459. No gene is listed for this step.
2) Adenylyl-[sulfur-carrier protein] => Thiocarboxy-[sulfur-carrier protein]. Reaction R07461. No gene is listed for this step.
3) New starting compound: Glycine => Iminoglycine. Glycine + Oxygen <=> Iminoglycine + Hydrogen peroxide (R07463, EC 1.4.3.19). Catalysed by glycine oxidase: thiO (PGA1_c09100), PGA1_c28970.
4) 1-Deoxy-D-xylulose 5-phosphate + Iminoglycine + Thiocarboxy-[sulfur-carrier protein] => 2-[(2R,5Z)-2-Carboxy-4-methylthiazol-5(2H)-ylidene]ethyl phosphate. 1-Deoxy-D-xylulose 5-phosphate + Iminoglycine + Thiocarboxy-[sulfur-carrier protein] <=> 2-[(2R,5Z)-2-Carboxy-4-methylthiazol-5(2H)-ylidene]ethyl phosphate + Sulfur-carrier protein + 2 H2O (R10247, EC 2.8.1.10). Catalysed by thiazole synthase: thiG (PGA1_c09070).
5) 2-[(2R,5Z)-2-Carboxy-4-methylthiazol-5(2H)-ylidene]ethyl phosphate => 2-(2-Carboxy-4-methylthiazol-5-yl)ethyl phosphate. Reaction R09977. No gene is listed for this step.
6) New starting compound: Aminoimidazole ribotide => 4-Amino-2-methyl-5-(phosphooxymethyl)pyrimidine. Aminoimidazole ribotide + S-Adenosyl-L-methionine <=> 4-Amino-2-methyl-5-(phosphooxymethyl)pyrimidine + 5'-Deoxyadenosine + L-Methionine + Formate + CO (R03472, EC 4.1.99.17). Catalysed by phosphomethylpyrimidine synthase: thiC (PGA1_c09110).
7) 4-Amino-2-methyl-5-(phosphooxymethyl)pyrimidine => 4-Amino-5-hydroxymethyl-2-methylpyrimidine diphosphate. ATP + 4-Amino-2-methyl-5-(phosphooxymethyl)pyrimidine <=> ADP + 4-Amino-5-hydroxymethyl-2-methylpyrimidine diphosphate (R04509, EC 2.7.4.7). Catalysed by hydroxymethylpyrimidine/phosphomethylpyrimidine kinase: thiD (PGA1_c09030).
8) 4-Amino-5-hydroxymethyl-2-methylpyrimidine diphosphate + 2-(2-Carboxy-4-methylthiazol-5-yl)ethyl phosphate => Thiamin monophosphate. 4-Amino-5-hydroxymethyl-2-methylpyrimidine diphosphate + 2-(2-Carboxy-4-methylthiazol-5-yl)ethyl phosphate <=> Thiamin monophosphate + Diphosphate + CO2 (R10712, EC 2.5.1.3). Catalysed by thiamine-phosphate pyrophosphorylase: thiE (PGA1_c09050), PGA1_c15090.
9) Thiamin monophosphate => Thiamin diphosphate. Reaction R00617. No gene is listed for this step.

Pantothenate biosynthesis, valine/L-aspartate => pantothenate (module M00119, partly present)
1) L-Valine <=> 3-Methyl-2-oxobutanoic acid. L-Valine + 2-Oxoglutarate <=> 3-Methyl-2-oxobutanoic acid + L-Glutamate (R01214, EC 2.6.1.42). Catalysed by branched-chain amino acid aminotransferase: PGA1_c04020, ilvE (PGA1_c34110), PGA1_c34960.
2) 3-Methyl-2-oxobutanoic acid => 2-Dehydropantoate. 5,10-Methylenetetrahydrofolate + 3-Methyl-2-oxobutanoic acid + H2O <=> Tetrahydrofolate + 2-Dehydropantoate (R01226, EC 2.1.2.11). Catalysed by 3-methyl-2-oxobutanoate hydroxymethyltransferase: panB (PGA1_c32050).
3) 2-Dehydropantoate => (R)-Pantoate. Reaction R02472. No gene is listed for this step.
4) New starting compound: L-Aspartate => beta-Alanine. Reaction R00489. No gene is listed for this step.
5) (R)-Pantoate + beta-Alanine => Pantothenate. ATP + (R)-Pantoate + beta-Alanine <=> AMP + Diphosphate + Pantothenate (R02473, EC 6.3.2.1). Catalysed by pantoate--beta-alanine ligase: panC (PGA1_c32040).

Further reactions
  Demethylmenaquinol => Menaquinol. Demethylmenaquinol + S-Adenosyl-L-methionine <=> Menaquinol + S-Adenosyl-L-homocysteine (R09736, EC 2.1.1.163). Catalysed by demethylmenaquinone methyltransferase / 2-methoxy-6-polyprenyl-1,4-benzoquinol methylase: ubiE.
  Coproporphyrin III => Fe-coproporphyrin III. Fe-coproporphyrin III + 2 H+ <=> Coproporphyrin III + Fe2+ (R11329, EC 4.99.1.9). Catalysed by protoporphyrin/coproporphyrin ferrochelatase: hemH.
  Glycine => 5-Aminolevulinate. Succinyl-CoA + Glycine <=> 5-Aminolevulinate + CoA + CO2 (R00830, EC 2.3.1.37). Catalysed by 5-aminolevulinate synthase: hemA (PGA1_c20350).
  D-Glucose 1-phosphate => UDP-glucose. UTP + D-Glucose 1-phosphate <=> Diphosphate + UDP-glucose (R00289, EC 2.7.7.9). Catalysed by UTP--glucose-1-phosphate uridylyltransferase: celA (PGA1_c34480).
  UDP-glucose => UDP-glucuronate. UDP-glucose + H2O + 2 NAD+ <=> UDP-glucuronate + 2 NADH + 2 H+ (R00286, EC 1.1.1.22). Catalysed by UDPglucose 6-dehydrogenase: ugd (PGA1_65p00450).
  Thiamine => Thiamin diphosphate. ATP + Thiamine <=> AMP + Thiamin diphosphate (R00619, EC 2.7.6.2). Catalysed by thiamine pyrophosphokinase: PGA1_c23790.
  3-Sulfopyruvate => Sulfoacetaldehyde. 3-Sulfopyruvate <=> Sulfoacetaldehyde + CO2 (R05774, EC 4.1.1.79). Catalysed by sulfopyruvate decarboxylase subunit alpha: PGA1_c07710; sulfopyruvate decarboxylase subunit beta: PGA1_c07700.
  3-Aminopropanal => beta-Alanine. 3-Aminopropanal + NAD+ + H2O <=> beta-Alanine + NADH + H+ (R00904, EC 1.2.1.3). Catalysed by aldehyde dehydrogenase (NAD+): betB (PGA1_262p00230), PGA1_262p01380, PGA1_78p00120, PGA1_c32120, PGA1_c32800, PGA1_c33040.
  8-Amino-7-(carboxyamino)nonanoate => Dethiobiotin. 8-Amino-7-(carboxyamino)nonanoate + ATP <=> Dethiobiotin + ADP + Orthophosphate (R12934, EC 6.3.3.3). Catalysed by dethiobiotin synthetase: bioD.
  Chorismate => 4-Amino-4-deoxychorismate. Chorismate + L-Glutamine <=> 4-Amino-4-deoxychorismate + L-Glutamate (R01716, EC 2.6.1.85). Catalysed by para-aminobenzoate synthetase component I: PGA1_c24550.
  4-Amino-4-deoxychorismate => 4-Aminobenzoate. 4-Amino-4-deoxychorismate <=> 4-Aminobenzoate + Pyruvate (R05553, EC 4.1.3.38). Catalysed by 4-amino-4-deoxychorismate lyase: PGA1_c24540.
  Heme => Heme O. Heme + H2O + trans,trans-Farnesyl diphosphate <=> Heme O + Diphosphate (R07411, EC 2.5.1.141). Catalysed by heme o synthase: ctaB (PGA1_c06260).
  Heme O => Heme A. Heme O + H2O + 2 Acceptor <=> Heme A + 2 Reduced acceptor (R07412, EC 1.17.99.9). Catalysed by heme a synthase: ctaA (PGA1_c15110).
  GTP => 7,8-Dihydroneopterin 3'-triphosphate. GTP + H2O <=> 7,8-Dihydroneopterin 3'-triphosphate + Formate (R00424, EC 3.5.4.16). Catalysed by GTP cyclohydrolase IB: PGA1_c23530.
  7,8-Dihydroneopterin 3'-triphosphate => 6-Pyruvoyltetrahydropterin. 7,8-Dihydroneopterin 3'-triphosphate <=> 6-Pyruvoyltetrahydropterin + Triphosphate (R04286, EC 4.2.3.12). Catalysed by 6-pyruvoyltetrahydropterin/6-carboxytetrahydropterin synthase: queD (PGA1_c05610).
  4-Methyl-5-(2-phosphooxyethyl)thiazole + 4-Amino-5-hydroxymethyl-2-methylpyrimidine diphosphate => Thiamin monophosphate. 4-Amino-5-hydroxymethyl-2-methylpyrimidine diphosphate + 4-Methyl-5-(2-phosphooxyethyl)thiazole <=> Diphosphate + Thiamin monophosphate (R03223, EC 2.5.1.3). Catalysed by thiamine-phosphate pyrophosphorylase: thiE, PGA1_c15090.
  NAD+ => NADP+. ATP + NAD+ <=> ADP + NADP+ (R00104, EC 2.7.1.23). Catalysed by NAD+ kinase: PGA1_c11880.
  Dihydrofolate <=> Folate. Dihydrofolate + NAD+ <=> Folate + NADH + H+ (R02235, EC 1.5.1.3). Catalysed by dihydrofolate reductase: folA.
  Folate => Tetrahydrofolate. Tetrahydrofolate + 2 NAD+ <=> Folate + 2 NADH + 2 H+ (R00937, EC 1.5.1.3). Catalysed by dihydrofolate reductase: folA.
  Tetrahydrofolate <=> THF-L-glutamate. ATP + Tetrahydrofolate + L-Glutamate <=> ADP + Orthophosphate + THF-L-glutamate (R00942, EC 6.3.2.17). Catalysed by dihydrofolate synthase / folylpolyglutamate synthase: folC.
  Folate => Tetrahydrofolate. Tetrahydrofolate + 2 NADP+ <=> Folate + 2 NADPH + 2 H+ (R00940, EC 1.5.1.3). Catalysed by dihydrofolate reductase: folA.
  Dihydrofolate <=> Folate. Dihydrofolate + NADP+ <=> Folate + NADPH + H+ (R02236, EC 1.5.1.3). Catalysed by dihydrofolate reductase: folA.
  UDP-glucuronate <=> UDP-D-galacturonate (R01385, EC 5.1.3.6). Catalysed by UDP-glucuronate 4-epimerase: PGA1_65p00440.
  4-Amino-5-hydroxymethyl-2-methylpyrimidine => 4-Amino-2-methyl-5-(phosphooxymethyl)pyrimidine. ATP + 4-Amino-5-hydroxymethyl-2-methylpyrimidine <=> ADP + 4-Amino-2-methyl-5-(phosphooxymethyl)pyrimidine (R03471, EC 2.7.1.49). Catalysed by hydroxymethylpyrimidine/phosphomethylpyrimidine kinase: thiD.
  Enzyme N6-(dihydrolipoyl)lysine <=> Enzyme N6-(lipoyl)lysine. Enzyme N6-(dihydrolipoyl)lysine + NAD+ <=> Enzyme N6-(lipoyl)lysine + NADH + H+ (R07618, EC 1.8.1.4). Catalysed by dihydrolipoyl dehydrogenase: lpdA (PGA1_78p00260), lpd2 (PGA1_c03550), lpdA2 (PGA1_c17390), lpdA3 (PGA1_c23190).
  L-Methionine => S-Adenosyl-L-methionine. Orthophosphate + Diphosphate + S-Adenosyl-L-methionine <=> ATP + L-Methionine + H2O (R00177, EC 2.5.1.6). Catalysed by S-adenosylmethionine synthetase: metK (PGA1_c04780).
  Nicotinamide => Nicotinate. Nicotinamide + H2O <=> Nicotinate + Ammonia (R01268, EC 3.5.1.19). Catalysed by nicotinamidase/pyrazinamidase: pncA (PGA1_c32150).
  Nicotinate => Nicotinate D-ribonucleotide. Nicotinate D-ribonucleotide + Diphosphate + ADP + Orthophosphate <=> Nicotinate + 5-Phospho-alpha-D-ribose 1-diphosphate + ATP + H2O + H+ (R01724, EC 6.3.4.21). Catalysed by nicotinate phosphoribosyltransferase: pncB (PGA1_c32130).
  Cob(I)alamin => Cobamide coenzyme. ATP + Cob(I)alamin <=> Triphosphate + Cobamide coenzyme (R01492, EC 2.5.1.17). Catalysed by cob(I)alamin adenosyltransferase: PGA1_c01260; cob(I)alamin adenosyltransferase: cobO.
  3-(4-Hydroxyphenyl)pyruvate => Homogentisate. 3-(4-Hydroxyphenyl)pyruvate + Oxygen <=> Homogentisate + CO2 (R02521, EC 1.13.11.27). Catalysed by 4-hydroxyphenylpyruvate dioxygenase: hpd (PGA1_c07610).
  L-Cysteine => [Enzyme]-S-sulfanylcysteine. [Enzyme]-cysteine + L-Cysteine <=> [Enzyme]-S-sulfanylcysteine + L-Alanine (R07460, EC 2.8.1.7). Catalysed by cysteine desulfurase: PGA1_c15360.
  Reduced FMN => Dimethylbenzimidazole. Reduced FMN + Oxygen <=> Dimethylbenzimidazole + D-Erythrose 4-phosphate + H2O (R09083, EC 1.13.11.79). Catalysed by 5,6-dimethylbenzimidazole synthase: PGA1_c00550.
  7,8-Dihydrobiopterin => Tetrahydrobiopterin. Tetrahydrobiopterin + NADP+ <=> 7,8-Dihydrobiopterin + NADPH + H+ (R11765, EC 1.5.1.3). Catalysed by dihydrofolate reductase: folA.
  THF-polyglutamate <=> THF-polyglutamate. ATP + THF-polyglutamate(n) + L-Glutamate <=> ADP + Orthophosphate + THF-polyglutamate(n+1) (R04241, EC 6.3.2.17). Catalysed by dihydrofolate synthase / folylpolyglutamate synthase: folC.

Modules complete in this genome
  Adenine ribonucleotide biosynthesis, IMP => ADP,ATP (M00049)
  Pyrimidine ribonucleotide biosynthesis, UMP => UDP/UTP,CDP/CTP (M00052)
  C1-unit interconversion, prokaryotes (M00140)
  NAD biosynthesis, aspartate => quinolinate => NAD (M00115)
  Glutathione biosynthesis, glutamate => glutathione (M00118)
  Coenzyme A biosynthesis, pantothenate => CoA (M00120)
  Cobalamin biosynthesis, cobyrinate a,c-diamide => cobalamin (M00122)
  Biotin biosynthesis, pimeloyl-ACP/CoA => biotin (M00123)
  Pimeloyl-ACP biosynthesis, BioC-BioH pathway, malonyl-ACP => pimeloyl-ACP (M00572)
  Lipoic acid biosynthesis, plants and bacteria, octanoyl-ACP => dihydrolipoyl-E2/H (M00881)
  Molybdenum cofactor biosynthesis, GTP => molybdenum cofactor (M00880)
  Cobalamin biosynthesis, aerobic, uroporphyrinogen III => precorrin 2 => cobyrinate a,c-diamide (M00925)
